FNED7-bin-1_model_KBase_model (celawson87/reverseEcology): Reactions with no subsystem (part 2 of 2)
Organism: an organism or community that the file does not name
242 reactions and 220 genes.

reaction | equation | compartment | EC | gene rule | PMID
13-methyl-trans-tetra-dec-2-enoyl-ACP:NAD+ oxidoreductase (A-specific) | NADH + H+ + 13-methyl-trans-tetra-dec-2-enoyl-ACP → NAD + 13-methyl-tetra-decanoyl-ACP | cytosol_0 | 1.3.1.0 | FNED7-bin-1.genome.CDS.2594 | -
13-methyl-tetra-decanoyl-ACP:malonyl-[acyl-carrier-protein] C-acyltransferase (decarboxylating) | Malonyl-acyl-carrierprotein- + 13-methyl-tetra-decanoyl-ACP → CO2 + ACP + 15-methyl-3-oxo-hexa-decanoyl-ACP | cytosol_0 | 2.3.1.0 | (FNED7-bin-1.genome.CDS.2374) and (FNED7-bin-1.genome.CDS.2372) | -
15-methyl-3-oxo-hexa-decanoyl-ACP:NADP+ oxidoreductase | NADPH + H+ + 15-methyl-3-oxo-hexa-decanoyl-ACP ⇌ NADP + 15-methyl-3-hydroxy-hexa-decanoyl-ACP | cytosol_0 | 1.1.1.0 | FNED7-bin-1.genome.CDS.2595 or FNED7-bin-1.genome.CDS.1915 or FNED7-bin-1.genome.CDS.1524 or FNED7-bin-1.genome.CDS.1776 | -
Undecaprenyl-diphospho-N-acetylmuramoyl-(N-acetylglucosamine)- | ATP + NH3 + Undecaprenyl-diphospho-N-acetylmuramoyl-(N-acetylglucosamine)-L-alanyl-D-glutamyl-L-lysyl-D-alanyl-D-alanine → ADP + Phosphate + H+ + Undecaprenyl-diphospho-N-acetylmuramoyl-(N-acetylglucosamine)-L-alanyl-D-glutaminyl-L-lysyl-D-alanyl-D-alanine | cytosol_0 | 6.3.1.2 | FNED7-bin-1.genome.CDS.2919 or FNED7-bin-1.genome.CDS.2344 | -
myo Inositol 1 phosphate synthase | Inositol 1-phosphate ⇌ D-glucose-6-phosphate | cytosol_0 | - | FNED7-bin-1.genome.CDS.1926 | -
D glucose 6 phosphate aldose ketose isomerase | D-glucose-6-phosphate ⇌ D-fructose-6-phosphate | cytosol_0 | 5.3.1.9 | FNED7-bin-1.genome.CDS.2608 | -
ADP:D-fructose-6-phosphate 1-phosphotransferase | ADP + D-fructose-6-phosphate ⇌ AMP + 2 H+ + D-fructose-1,6-bisphosphate | cytosol_0 | 2.7.1.146 | FNED7-bin-1.genome.CDS.1778 | -
ATP:D-fructose 6-phosphotransferase | ATP + D-Fructose ⇌ ADP + H+ + D-fructose-6-phosphate | cytosol_0 | 2.7.1.1, 2.7.1.4 | FNED7-bin-1.genome.CDS.1885 or FNED7-bin-1.genome.CDS.2499 | -
10-methyl-trans-undec-2-enoyl-ACP:NAD+ oxidoreductase (A-specific) | NADH + H+ + 10-methyl-trans-undec-2-enoyl-ACP → NAD + 10-methyl-undecanoyl-ACP | cytosol_0 | 1.3.1.0 | FNED7-bin-1.genome.CDS.2594 | -
10-methyl-undecanoyl-ACP:malonyl-[acyl-carrier-protein] C-acyltransferase (decarboxylating) | Malonyl-acyl-carrierprotein- + 10-methyl-undecanoyl-ACP → CO2 + ACP + 12-methyl-3-oxo-tridecanoyl-ACP | cytosol_0 | 2.3.1.0 | (FNED7-bin-1.genome.CDS.2374) and (FNED7-bin-1.genome.CDS.2372) | -
12-methyl-3-oxo-tridecanoyl-ACP:NADP+ oxidoreductase | NADPH + H+ + 12-methyl-3-oxo-tridecanoyl-ACP ⇌ NADP + 12-methyl-3-hydroxy-tridecanoyl-ACP | cytosol_0 | 1.1.1.0 | FNED7-bin-1.genome.CDS.1776 or FNED7-bin-1.genome.CDS.1915 or FNED7-bin-1.genome.CDS.2595 or FNED7-bin-1.genome.CDS.1524 | -
6-methyl-trans-hept-2-enoyl-ACP:NAD+ oxidoreductase (A-specific) | NADH + H+ + 6-methyl-trans-hept-2-enoyl-ACP → NAD + 6-methyl-heptanoyl-ACP | cytosol_0 | 1.3.1.0 | FNED7-bin-1.genome.CDS.2594 | -
6-methyl-heptanoyl-ACP:malonyl-[acyl-carrier-protein] C-acyltransferase (decarboxylating) | Malonyl-acyl-carrierprotein- + 6-methyl-heptanoyl-ACP → CO2 + ACP + 8-methyl-3-oxo-nonanoyl-ACP | cytosol_0 | 2.3.1.0 | (FNED7-bin-1.genome.CDS.2372) and (FNED7-bin-1.genome.CDS.2374) | -
8-methyl-3-oxo-nonanoyl-ACP:NADP+ oxidoreductase | NADPH + H+ + 8-methyl-3-oxo-nonanoyl-ACP ⇌ NADP + 8-methyl-3-hydroxy-nonanoyl-ACP | cytosol_0 | 1.1.1.0 | FNED7-bin-1.genome.CDS.1915 or FNED7-bin-1.genome.CDS.2595 or FNED7-bin-1.genome.CDS.1524 or FNED7-bin-1.genome.CDS.1776 | -
guanylate kinase (GMP:dATP) | H+ + dATP + GMP ⇌ GDP + dADP | cytosol_0 | - | FNED7-bin-1.genome.CDS.2831 | -
RNA transcription | → RNA transcription | cytosol_0 | - | (FNED7-bin-1.genome.CDS.2961) and (FNED7-bin-1.genome.CDS.1731) and (FNED7-bin-1.genome.CDS.2384 or FNED7-bin-1.genome.CDS.1960) and (FNED7-bin-1.genome.CDS.2398 or FNED7-bin-1.genome.CDS.1946) and (FNED7-bin-1.genome.CDS.2726) and (FNED7-bin-1.genome.CDS.2971) and (FNED7-bin-1.genome.CDS.1730) and (FNED7-bin-1.genome.CDS.2101) and (FNED7-bin-1.genome.CDS.1684) | -
anteisoheptadecanoyl-lipoteichoic acid synthesis (n=24), linked, glucose substituted | 24 UDP-glucose + Anteisoheptadecanoyllipoteichoic acid (n=24), linked, unsubstituted ⇌ 24 UDP + Anteisoheptadecanoyllipoteichoic acid (n=24), linked, glucose substituted | cytosol_0 | 2.4.1.52 | FNED7-bin-1.genome.CDS.2942 | -
3-Phospho-D-erythronate hydro-lyase | 3-Phospho-D-erythronate ⇌ H2O + Phosphoenol-4-deoxy-3-tetrulosonate | cytosol_0 | 4.2.1.11 | FNED7-bin-1.genome.CDS.1809 | -
1-hexadecanoyl-sn-glycerol 3-phosphate O-acyltransferase (n-C16:0) | H+ + Palmitoyl-ACP + 1-hexadecanoyl-sn-glycerol 3-phosphate → ACP + 1,2-dihexadecanoyl-sn-glycerol 3-phosphate | cytosol_0 | 2.3.1.51 | FNED7-bin-1.genome.CDS.2984 or FNED7-bin-1.genome.CDS.1438 or FNED7-bin-1.genome.CDS.2916 | -
CDP-diacylglycerol synthetase (n-C16:0) | CTP + 1,2-dihexadecanoyl-sn-glycerol 3-phosphate ⇌ PPi + H+ + CDP-1,2-dihexadecanoylglycerol | cytosol_0 | 2.7.7.41 | FNED7-bin-1.genome.CDS.2116 | -
Ferrocytochrome-c:oxygen oxidoreductase | O2 + 4 H+ + 4 Cytochrome c2+ ⇌ 2 H2O + 4 Cytochrome c3+ | cytosol_0 | 1.7.2.1, 1.9.3.1 | ((FNED7-bin-1.genome.CDS.2895 or FNED7-bin-1.genome.CDS.1860)) or ((FNED7-bin-1.genome.CDS.2894 or FNED7-bin-1.genome.CDS.1861)) or ((FNED7-bin-1.genome.CDS.2887)) | -
aldehyde dehydrogenase (aminoacetaldehyde, NAD) | H2O + NAD + Aminoacetaldehyde → NADH + Glycine + 2 H+ | cytosol_0 | - | FNED7-bin-1.genome.CDS.2332 or FNED7-bin-1.genome.CDS.2046 | -
aminopeptidase | H2O + Ala-Leu → L-Alanine + L-Leucine | cytosol_0 | 3.4.13.18 | ((FNED7-bin-1.genome.CDS.1690)) or ((FNED7-bin-1.genome.CDS.2239 or FNED7-bin-1.genome.CDS.2907)) or ((FNED7-bin-1.genome.CDS.2157)) | -
myristoyl-lipoteichoic acid synthesis (n=24), linked, glucose substituted | 24 UDP-glucose + Myristoyllipoteichoic acid (n=24), linked, unsubstituted ⇌ 24 UDP + Myristoyllipoteichoic acid (n=24), linked, glucose substituted | cytosol_0 | 2.4.1.52 | FNED7-bin-1.genome.CDS.2942 | -
FACOAL170(anteiso) | ATP + CoA + fa12 → PPi + AMP + fa12coa | cytosol_0 | 6.2.1.3 | FNED7-bin-1.genome.CDS.2940 or FNED7-bin-1.genome.CDS.2939 | -
Protein biosynthesis | → Protein biosynthesis | cytosol_0 | - | (FNED7-bin-1.genome.CDS.2856) and (FNED7-bin-1.genome.CDS.1965) and (FNED7-bin-1.genome.CDS.1710) and (FNED7-bin-1.genome.CDS.1706) and (FNED7-bin-1.genome.CDS.2989) and (FNED7-bin-1.genome.CDS.3005) and (FNED7-bin-1.genome.CDS.2875) and (FNED7-bin-1.genome.CDS.1707) and (FNED7-bin-1.genome.CDS.1711) and (FNED7-bin-1.genome.CDS.1645) and (FNED7-bin-1.genome.CDS.2972) and (FNED7-bin-1.genome.CDS.1719) and (FNED7-bin-1.genome.CDS.1700) and (FNED7-bin-1.genome.CDS.1694) and (FNED7-bin-1.genome.CDS.2148) and (FNED7-bin-1.genome.CDS.1685) and (FNED7-bin-1.genome.CDS.2581) and (FNED7-bin-1.genome.CDS.1695) and (FNED7-bin-1.genome.CDS.2132) and (FNED7-bin-1.genome.CDS.1683) and (FNED7-bin-1.genome.CDS.2228 or FNED7-bin-1.genome.CDS.2533) and (FNED7-bin-1.genome.CDS.2592) and (FNED7-bin-1.genome.CDS.175) and (FNED7-bin-1.genome.CDS.1680) and (FNED7-bin-1.genome.CDS.1843) and (FNED7-bin-1.genome.CDS.1712) and (FNED7-bin-1.genome.CDS.1703) and (FNED7-bin-1.genome.CDS.2855) and (FNED7-bin-1.genome.CDS.2399 or FNED7-bin-1.genome.CDS.1945) and (FNED7-bin-1.genome.CDS.2294) and (FNED7-bin-1.genome.CDS.1736) and (FNED7-bin-1.genome.CDS.2120) and (FNED7-bin-1.genome.CDS.1832) and (FNED7-bin-1.genome.CDS.1698) and (FNED7-bin-1.genome.CDS.2653) and (FNED7-bin-1.genome.CDS.2288) and (FNED7-bin-1.genome.CDS.2589) and (FNED7-bin-1.genome.CDS.2978) and (FNED7-bin-1.genome.CDS.3000) and (FNED7-bin-1.genome.CDS.1679) and (FNED7-bin-1.genome.CDS.2851) and (FNED7-bin-1.genome.CDS.2096) and (FNED7-bin-1.genome.CDS.2138) and (FNED7-bin-1.genome.CDS.1686) and (FNED7-bin-1.genome.CDS.1713) and (FNED7-bin-1.genome.CDS.1699) and (FNED7-bin-1.genome.CDS.1985) and (FNED7-bin-1.genome.CDS.2591) and (FNED7-bin-1.genome.CDS.2131) and (FNED7-bin-1.genome.CDS.1735) and (FNED7-bin-1.genome.CDS.1701) and (FNED7-bin-1.genome.CDS.1704) and (FNED7-bin-1.genome.CDS.1705) and (FNED7-bin-1.genome.CDS.1968) and (FNED7-bin-1.genome.CDS.2718) and (FNED7-bin-1.genome.CDS.1709) and (FNED7-bin-1.genome.CDS.2825) and (FNED7-bin-1.genome.CDS.1696) and (FNED7-bin-1.genome.CDS.1718) and (FNED7-bin-1.genome.CDS.1688 or FNED7-bin-1.genome.CDS.1687) and (FNED7-bin-1.genome.CDS.2588) and (FNED7-bin-1.genome.CDS.1967) and (FNED7-bin-1.genome.CDS.1697) and (FNED7-bin-1.genome.CDS.1693) and (FNED7-bin-1.genome.CDS.1629) and (FNED7-bin-1.genome.CDS.1737) and (FNED7-bin-1.genome.CDS.2130) and (FNED7-bin-1.genome.CDS.1708) and (FNED7-bin-1.genome.CDS.2137) and (FNED7-bin-1.genome.CDS.2964) and (FNED7-bin-1.genome.CDS.1746) and (FNED7-bin-1.genome.CDS.1702) | -
aldehyde dehydrogenase (glyoxylate, NAD) | H2O + NAD + Glyoxalate ⇌ NADH + 2 H+ + Oxalate | cytosol_0 | - | FNED7-bin-1.genome.CDS.2046 or FNED7-bin-1.genome.CDS.2332 | -
ATP:anthranilate N-adenylyltransferase | ATP + Anthranilate ⇌ PPi + H+ + N-Adenylylanthranilate | cytosol_0 | 2.7.7.55 | FNED7-bin-1.genome.CDS.2966 | -
1-tetradec-7-enoyl-sn-glycerol 3-phosphate O-acyltransferase (n-C14:1) | H+ + Tetradecenoyl-ACP + 1-tetradec-7-enoyl-sn-glycerol 3-phosphate → ACP + 1,2-ditetradec-7-enoyl-sn-glycerol 3-phosphate | cytosol_0 | 2.3.1.51 | FNED7-bin-1.genome.CDS.2984 or FNED7-bin-1.genome.CDS.1438 or FNED7-bin-1.genome.CDS.2916 | -
CDP-diacylglycerol synthetase (n-C14:1) | CTP + 1,2-ditetradec-7-enoyl-sn-glycerol 3-phosphate ⇌ PPi + H+ + CDP-1,2-ditetradec-7-enoylglycerol | cytosol_0 | 2.7.7.41 | FNED7-bin-1.genome.CDS.2116 | -
L valine carboxy lyase 2 methylpropanamine forming | H+ + L-Valine ⇌ CO2 + Isobutylamine | cytosol_0 | 4.1.1.14 | FNED7-bin-1.genome.CDS.2748 | -
Poly(glycerol-phosphate) alpha-glucosyltransferase | 45 UDP-glucose + Prenol-45n teichoic acid ⇌ 45 UDP + Prenol-45n teichoic acid-glucose substituted | cytosol_0 | 2.4.1.52 | FNED7-bin-1.genome.CDS.2942 | -
fatty-acid--CoA ligase (hexadecenoate), peroxisomal | ATP + CoA + hexadecenoate → PPi + AMP + Hexadecenoyl-CoA | cytosol_0 | - | FNED7-bin-1.genome.CDS.2939 or FNED7-bin-1.genome.CDS.2940 | -
anteisopentadecanoyl-lipoteichoic acid synthesis (n=24), linked, glucose substituted | 24 UDP-glucose + Anteisopentadecanoyllipoteichoic acid (n=24), linked, unsubstituted ⇌ 24 UDP + Anteisopentadecanoyllipoteichoic acid (n=24), linked, glucose substituted | cytosol_0 | 2.4.1.52 | FNED7-bin-1.genome.CDS.2942 | -
UDPglucosamine 4-epimerase | UDP-glucosamine ⇌ UDP-galactosamine | cytosol_0 | 5.1.3.16 | FNED7-bin-1.genome.CDS.1917 or FNED7-bin-1.genome.CDS.2362 | -
L-lysine:oxygen 6-oxidoreductase (deaminating) | H2O + O2 + L-Lysine ⇌ NH3 + H2O2 + 2-Aminoadipate 6-semialdehyde | cytosol_0 | 1.4.3.20 | FNED7-bin-1.genome.CDS.2184 | -
1-octadec-7-enoyl-sn-glycerol 3-phosphate O-acyltransferase (n-C18:1) | H+ + Octadecenoyl-ACP + 1-octadec-11-enoyl-sn-glycerol 3-phosphate → ACP + 1,2-dioctadec-11-enoyl-sn-glycerol 3-phosphate | cytosol_0 | 2.3.1.51 | FNED7-bin-1.genome.CDS.2916 or FNED7-bin-1.genome.CDS.1438 or FNED7-bin-1.genome.CDS.2984 | -
CDP-diacylglycerol synthetase (n-C18:1) | CTP + 1,2-dioctadec-11-enoyl-sn-glycerol 3-phosphate ⇌ PPi + H+ + CDP-1,2-dioctadec-11-enoylglycerol | cytosol_0 | 2.7.7.41 | FNED7-bin-1.genome.CDS.2116 | -
11-methyl-trans-dodec-2-enoyl-ACP:NAD+ oxidoreductase (A-specific) | NADH + H+ + 11-methyl-trans-dodec-2-enoyl-ACP → NAD + 11-methyl-dodecanoyl-ACP | cytosol_0 | 1.3.1.0 | FNED7-bin-1.genome.CDS.2594 | -
11-methyl-dodecanoyl-ACP:malonyl-[acyl-carrier-protein] C-acyltransferase (decarboxylating) | Malonyl-acyl-carrierprotein- + 11-methyl-dodecanoyl-ACP → CO2 + ACP + 13-methyl-3-oxo-tetra-decanoyl-ACP | cytosol_0 | 2.3.1.0 | (FNED7-bin-1.genome.CDS.2372) and (FNED7-bin-1.genome.CDS.2374) | -
13-methyl-3-oxo-tetra-decanoyl-ACP:NADP+ oxidoreductase | NADPH + H+ + 13-methyl-3-oxo-tetra-decanoyl-ACP ⇌ NADP + 13-methyl-3-hydroxy-tetra-decanoyl-ACP | cytosol_0 | 1.1.1.0 | FNED7-bin-1.genome.CDS.1776 or FNED7-bin-1.genome.CDS.1915 or FNED7-bin-1.genome.CDS.1524 or FNED7-bin-1.genome.CDS.2595 | -
2-Acetolactate methylmutase | ALCTT ⇌ 2-Oxo-3-hydroxyisovalerate | cytosol_0 | 5.4.99.3 | FNED7-bin-1.genome.CDS.2126 | -
3-Oxooctodecanoyl-ACP:malonyl-[acyl-carrier-protein] C-acyltransferase (decarboxylating) | hexadecanoyl-acp + Malonyl-acyl-carrierprotein- → CO2 + ACP + 3-Oxooctodecanoyl-ACP | cytosol_0 | 2.3.1.0 | (FNED7-bin-1.genome.CDS.2374) and (FNED7-bin-1.genome.CDS.2372) | -
3-Hydroxyoctodecanoyl-ACP:NADP+ oxidoreductase | NADPH + H+ + 3-Oxooctodecanoyl-ACP ⇌ NADP + 3-Hydroxyoctodecanoyl-ACP | cytosol_0 | 1.1.1.0 | FNED7-bin-1.genome.CDS.1524 or FNED7-bin-1.genome.CDS.1915 or FNED7-bin-1.genome.CDS.2595 or FNED7-bin-1.genome.CDS.1776 | -
isopentadecanoyl-lipoteichoic acid synthesis (n=24), linked, N-acetylglucosamine substituted | 24 UDP-N-acetylglucosamine + Isopentadecanoyllipoteichoic acid (n=24), linked, unsubstituted ⇌ 24 UDP + Isopentadecanoyllipoteichoic acid (n=24), linked, N-acetyl-D-glucosamine | cytosol_0 | 2.7.8.- | FNED7-bin-1.genome.CDS.2063 or FNED7-bin-1.genome.CDS.2450 | -
rxn04132 | H2O + 5-Hydroxyisourate → CO2 + H+ + (R)-Allantoin | cytosol_0 | - | unknown gene | -
Se-Adenosylselenohomocysteine hydrolase | H2O + Se-Adenosylselenohomocysteine ⇌ Adenosine + Selenohomocysteine | cytosol_0 | 3.3.1.1 | FNED7-bin-1.genome.CDS.2881 | -
D glucose aldose ketose isomerase | D-Glucose ⇌ D-Fructose | cytosol_0 | 5.3.1.5 | ((FNED7-bin-1.genome.CDS.2284)) or ((FNED7-bin-1.genome.CDS.2608)) | -
NAD+:peptide-diphthamide N-(ADP-D-ribosyl)transferase | NAD + Diphthamide ⇌ H+ + Nicotinamide + EF-2 N-(ADP-D-ribosyl)diphthamide | cytosol_0 | 2.4.2.36 | FNED7-bin-1.genome.CDS.1784 | -
10-methyl-trans-dodec-2-enoyl-ACP:NAD+ oxidoreductase (A-specific) | NADH + H+ + 10-methyl-trans-dodec-2-enoyl-ACP → NAD + 10-methyl-dodecanoyl-ACP | cytosol_0 | 1.3.1.0 | FNED7-bin-1.genome.CDS.2594 | -
10-methyl-dodecanoyl-ACP:malonyl-[acyl-carrier-protein] C-acyltransferase (decarboxylating) | Malonyl-acyl-carrierprotein- + 10-methyl-dodecanoyl-ACP → CO2 + ACP + 12-methyl-3-oxo-tetra-decanoyl-ACP | cytosol_0 | 2.3.1.0 | (FNED7-bin-1.genome.CDS.2374) and (FNED7-bin-1.genome.CDS.2372) | -
12-methyl-3-oxo-tetra-decanoyl-ACP:NADP+ oxidoreductase | NADPH + H+ + 12-methyl-3-oxo-tetra-decanoyl-ACP ⇌ NADP + 12-methyl-3-hydroxy-tetra-decanoyl-ACP | cytosol_0 | 1.1.1.0 | FNED7-bin-1.genome.CDS.1776 or FNED7-bin-1.genome.CDS.1915 or FNED7-bin-1.genome.CDS.1524 or FNED7-bin-1.genome.CDS.2595 | -
isoheptadecanoyl-lipoteichoic acid synthesis (n=24), linked, N-acetylglucosamine substituted | 24 UDP-N-acetylglucosamine + Isoheptadecanoyllipoteichoic acid (n=24), linked, unsubstituted ⇌ 24 UDP + Isoheptadecanoyllipoteichoic acid (n=24), linked, N-acetyl-D-glucosamine | cytosol_0 | 2.7.8.- | FNED7-bin-1.genome.CDS.2063 or FNED7-bin-1.genome.CDS.2450 | -
FACOAL140(ISO) | ATP + CoA + fa1 → PPi + AMP + fa1coa | cytosol_0 | 6.2.1.3 | FNED7-bin-1.genome.CDS.2939 or FNED7-bin-1.genome.CDS.2940 | -
isotetradecanoyl-lipoteichoic acid synthesis (n=24), linked, glucose substituted | 24 UDP-glucose + Isotetradecanoyllipoteichoic acid (n=24), linked, unsubstituted ⇌ 24 UDP + Isotetradecanoyllipoteichoic acid (n=24), linked, glucose substituted | cytosol_0 | 2.4.1.52 | FNED7-bin-1.genome.CDS.2942 | -
1-octadecanoyl-sn-glycerol 3-phosphate O-acyltransferase (n-C18:0) | 2 H+ + Octadecanoyl-ACP + 1-octadecanoyl-sn-glycerol 3-phosphate → ACP + 1,2-dioctadecanoyl-sn-glycerol 3-phosphate | cytosol_0 | 2.3.1.51 | FNED7-bin-1.genome.CDS.1438 or FNED7-bin-1.genome.CDS.2916 or FNED7-bin-1.genome.CDS.2984 | -
1-hexadec-7-enoyl-sn-glycerol 3-phosphate O-acyltransferase (n-C16:1) | H+ + Hexadecenoyl-ACP + 1-hexadec-9-enoyl-sn-glycerol 3-phosphate → ACP + 1,2-dihexadec-9-enoyl-sn-glycerol 3-phosphate | cytosol_0 | 2.3.1.51 | FNED7-bin-1.genome.CDS.2916 or FNED7-bin-1.genome.CDS.1438 or FNED7-bin-1.genome.CDS.2984 | -
CDP-diacylglycerol synthetase (n-C16:1) | CTP + 1,2-dihexadec-9-enoyl-sn-glycerol 3-phosphate ⇌ PPi + H+ + CDP-1,2-dihexadec-9-enoylglycerol | cytosol_0 | 2.7.7.41 | FNED7-bin-1.genome.CDS.2116 | -
9-methyl-trans-dec-2-enoyl-ACP:NAD+ oxidoreductase (A-specific) | NADH + H+ + 9-methyl-trans-dec-2-enoyl-ACP → NAD + 9-methyl-decanoyl-ACP | cytosol_0 | 1.3.1.0 | FNED7-bin-1.genome.CDS.2594 | -
9-methyl-decanoyl-ACP:malonyl-[acyl-carrier-protein] C-acyltransferase (decarboxylating) | Malonyl-acyl-carrierprotein- + 9-methyl-decanoyl-ACP → CO2 + ACP + 11-methyl-3-oxo-dodecanoyl-ACP | cytosol_0 | 2.3.1.0 | (FNED7-bin-1.genome.CDS.2374) and (FNED7-bin-1.genome.CDS.2372) | -
11-methyl-3-oxo-dodecanoyl-ACP:NADP+ oxidoreductase | NADPH + H+ + 11-methyl-3-oxo-dodecanoyl-ACP ⇌ NADP + 11-methyl-3-hydroxy-dodecanoyl-ACP | cytosol_0 | 1.1.1.0 | FNED7-bin-1.genome.CDS.1776 or FNED7-bin-1.genome.CDS.2595 or FNED7-bin-1.genome.CDS.1915 or FNED7-bin-1.genome.CDS.1524 | -
PPTT | Isopentenyldiphosphate + pendp → PPi + H+ + all-trans-Hexaprenyl diphosphate | cytosol_0 | 2.5.1.-, 2.5.1.33 | FNED7-bin-1.genome.CDS.1790 | -
trans-hexaprenyltranstransferase | Isopentenyldiphosphate + all-trans-Hexaprenyl diphosphate → PPi + H+ + all-trans-Heptaprenyl diphosphate | cytosol_0 | 2.5.1.-, 2.5.1.30 | FNED7-bin-1.genome.CDS.1790 | -
rxn12008 | Isopentenyldiphosphate + all-trans-Heptaprenyl diphosphate → PPi + H+ + Farnesylfarnesylgeraniol | cytosol_0 | 2.5.1.- | FNED7-bin-1.genome.CDS.1790 | -
E octaprenyl diphosphate isopentenyl diphosphate octaprenyltranstransferase | Isopentenyldiphosphate + Farnesylfarnesylgeraniol → PPi + H+ + Solanesyl diphosphate | cytosol_0 | 2.5.1.-, 2.5.1.84, 2.5.1.85 | FNED7-bin-1.genome.CDS.1790 | -
4-methyl-trans-pent-2-enoyl-ACP:NAD+ oxidoreductase (A-specific) | NADH + H+ + 4-methyl-trans-pent-2-enoyl-ACP → NAD + 4-methyl-pentanoyl-ACP | cytosol_0 | 1.3.1.0 | FNED7-bin-1.genome.CDS.2594 | -
4-methyl-pentanoyl-ACP:malonyl-[acyl-carrier-protein] C-acyltransferase (decarboxylating) | Malonyl-acyl-carrierprotein- + 4-methyl-pentanoyl-ACP → CO2 + ACP + 6-methyl-3-oxo-heptanoyl-ACP | cytosol_0 | 2.3.1.0 | (FNED7-bin-1.genome.CDS.2372) and (FNED7-bin-1.genome.CDS.2374) | -
6-methyl-3-oxo-heptanoyl-ACP:NADP+ oxidoreductase | NADPH + H+ + 6-methyl-3-oxo-heptanoyl-ACP ⇌ NADP + 6-methyl-3-hydroxy-heptanoyl-ACP | cytosol_0 | 1.1.1.0 | FNED7-bin-1.genome.CDS.1776 or FNED7-bin-1.genome.CDS.1915 or FNED7-bin-1.genome.CDS.2595 or FNED7-bin-1.genome.CDS.1524 | -
12-methyl-trans-tridec-2-enoyl-ACP:NAD+ oxidoreductase (A-specific) | NADH + H+ + 12-methyl-trans-tridec-2-enoyl-ACP → NAD + 12-methyl-tridecanoyl-ACP | cytosol_0 | 1.3.1.0 | FNED7-bin-1.genome.CDS.2594 | -
12-methyl-tridecanoyl-ACP:malonyl-[acyl-carrier-protein] C-acyltransferase (decarboxylating) | Malonyl-acyl-carrierprotein- + 12-methyl-tridecanoyl-ACP → CO2 + ACP + 14-methyl-3-oxo-pentadecanoyl-ACP | cytosol_0 | 2.3.1.0 | (FNED7-bin-1.genome.CDS.2374) and (FNED7-bin-1.genome.CDS.2372) | -
14-methyl-3-oxo-pentadecanoyl-ACP:NADP+ oxidoreductase | NADPH + H+ + 14-methyl-3-oxo-pentadecanoyl-ACP ⇌ NADP + 14-methyl-3-hydroxy-pentadecanoyl-ACP | cytosol_0 | 1.1.1.0 | FNED7-bin-1.genome.CDS.1776 or FNED7-bin-1.genome.CDS.2595 or FNED7-bin-1.genome.CDS.1915 or FNED7-bin-1.genome.CDS.1524 | -
[Protein]-L-serine epimerase | Protein serine ⇌ [Protein]-D-serine | cytosol_0 | 5.1.1.16 | FNED7-bin-1.genome.CDS.2273 | -
Glycerone phosphate phosphohydrolase (alkaline optimum) | H2O + Glycerone-phosphate → Phosphate + Glycerone | cytosol_0 | 3.1.3.1, 3.1.3.2 | FNED7-bin-1.genome.CDS.2192 | -
FACOAL170(ISO) | ATP + CoA + fa11 → PPi + AMP + fa11coa | cytosol_0 | 6.2.1.3 | FNED7-bin-1.genome.CDS.2939 or FNED7-bin-1.genome.CDS.2940 | -
cyclic 2,3-diphosphoglycerate synthase | ATP + DPG ⇌ ADP + Phosphate + H+ + cDPG | cytosol_0 | 4.6.1.- | FNED7-bin-1.genome.CDS.2532 | -
4-Aminobenzoate carboxy-lyase | H+ + ABEE ⇌ CO2 + Aniline | cytosol_0 | 4.1.1.24 | FNED7-bin-1.genome.CDS.2554 | -
2-Aminobenzoate carboxy-lyase | H+ + Anthranilate ⇌ CO2 + Aniline | cytosol_0 | 4.1.1.24 | FNED7-bin-1.genome.CDS.2554 | -
Acetyl-CoA:chloramphenicol O3-acetyltransferase | Acetyl-CoA + Chloramphenicol ⇌ CoA + Chloramphenicol 3-acetate | cytosol_0 | 2.3.1.28 | FNED7-bin-1.genome.CDS.2727 | -
isohexadecanoyl-lipoteichoic acid synthesis (n=24), linked, glucose substituted | 24 UDP-glucose + Isohexadecanoyllipoteichoic acid (n=24), linked, unsubstituted ⇌ 24 UDP + Isohexadecanoyllipoteichoic acid (n=24), linked, glucose substituted | cytosol_0 | 2.4.1.52 | FNED7-bin-1.genome.CDS.2942 | -
Lysolecithin 2,3-acylmutase | 3-Lysolecithin ⇌ 2-Lysolecithin | cytosol_0 | 5.4.1.1 | FNED7-bin-1.genome.CDS.1678 | -
14-methyl-trans-hexa-dec-2-enoyl-ACP:NAD+ oxidoreductase (A-specific) | NADH + H+ + 14-methyl-trans-hexa-dec-2-enoyl-ACP → NAD + 14-methyl-hexa-decanoyl-ACP | cytosol_0 | 1.3.1.0 | FNED7-bin-1.genome.CDS.2594 | -
isoheptadecanoyl-lipoteichoic acid synthesis (n=24), linked, glucose substituted | 24 UDP-glucose + Isoheptadecanoyllipoteichoic acid (n=24), linked, unsubstituted ⇌ 24 UDP + Isoheptadecanoyllipoteichoic acid (n=24), linked, glucose substituted | cytosol_0 | 2.4.1.52 | FNED7-bin-1.genome.CDS.2942 | -
stearoyl-lipoteichoic acid synthesis (n=24), linked, N-acetylglucosamine substituted | 24 UDP-N-acetylglucosamine + Stearoyllipoteichoic acid (n=24), linked, unsubstituted ⇌ 24 UDP + Stearoyllipoteichoic acid (n=24), linked, N-acetyl-D-glucosamine | cytosol_0 | 2.7.8.- | FNED7-bin-1.genome.CDS.2450 or FNED7-bin-1.genome.CDS.2063 | -
FACOAL150(ISO) | ATP + CoA + fa3 → PPi + AMP + fa3coa | cytosol_0 | 6.2.1.3 | FNED7-bin-1.genome.CDS.2940 or FNED7-bin-1.genome.CDS.2939 | -
3-Hydroxy-2-methylpropanoate:NAD+ oxidoreductase | NAD + 3-Hydroxyisobutyrate ⇌ NADH + H+ + 3-Oxo-2-methylpropanoate | cytosol_0 | 1.1.1.31 | FNED7-bin-1.genome.CDS.2951 | -
2-Methyl-3-oxopropanoate:NAD+ oxidoreductase (CoA-propanoylating) | NAD + CoA + 3-Oxo-2-methylpropanoate ⇌ NADH + CO2 + Propionyl-CoA | cytosol_0 | 1.2.1.27 | FNED7-bin-1.genome.CDS.2920 | -
Dihydrolipoamide:NAD+ oxidoreductase | NAD + Dihydrolipoamide ⇌ NADH + H+ + Lipoamide | cytosol_0 | 1.8.1.4 | FNED7-bin-1.genome.CDS.2908 | -
isohexadecanoyl-lipoteichoic acid synthesis (n=24), linked, N-acetylglucosamine substituted | 24 UDP-N-acetylglucosamine + Isohexadecanoyllipoteichoic acid (n=24), linked, unsubstituted ⇌ 24 UDP + Isohexadecanoyllipoteichoic acid (n=24), linked, N-acetyl-D-glucosamine | cytosol_0 | 2.7.8.- | FNED7-bin-1.genome.CDS.2450 or FNED7-bin-1.genome.CDS.2063 | -
4-methyl-trans-hex-2-enoyl-ACP:NAD+ oxidoreductase (A-specific) | NADH + H+ + 4-methyl-trans-hex-2-enoyl-ACP → NAD + 4-methyl-hexanoyl-ACP | cytosol_0 | 1.3.1.0 | FNED7-bin-1.genome.CDS.2594 | -
4-methyl-hexanoyl-ACP:malonyl-[acyl-carrier-protein] C-acyltransferase (decarboxylating) | Malonyl-acyl-carrierprotein- + 4-methyl-hexanoyl-ACP → CO2 + ACP + 6-methyl-3-oxo-octanoyl-ACP | cytosol_0 | 2.3.1.0 | (FNED7-bin-1.genome.CDS.2374) and (FNED7-bin-1.genome.CDS.2372) | -
6-methyl-3-oxo-octanoyl-ACP:NADP+ oxidoreductase | NADPH + H+ + 6-methyl-3-oxo-octanoyl-ACP ⇌ NADP + 6-methyl-3-hydroxy-octanoyl-ACP | cytosol_0 | 1.1.1.0 | FNED7-bin-1.genome.CDS.1915 or FNED7-bin-1.genome.CDS.1524 or FNED7-bin-1.genome.CDS.2595 or FNED7-bin-1.genome.CDS.1776 | -
8-methyl-trans-non-2-enoyl-ACP:NAD+ oxidoreductase (A-specific) | NADH + H+ + 8-methyl-trans-non-2-enoyl-ACP → NAD + 8-methyl-nonanoyl-ACP | cytosol_0 | 1.3.1.0 | FNED7-bin-1.genome.CDS.2594 | -
8-methyl-nonanoyl-ACP:malonyl-[acyl-carrier-protein] C-acyltransferase (decarboxylating) | Malonyl-acyl-carrierprotein- + 8-methyl-nonanoyl-ACP → CO2 + ACP + 10-methyl-3-oxo-undecanoyl-ACP | cytosol_0 | 2.3.1.0 | (FNED7-bin-1.genome.CDS.2374) and (FNED7-bin-1.genome.CDS.2372) | -
10-methyl-3-oxo-undecanoyl-ACP:NADP+ oxidoreductase | NADPH + H+ + 10-methyl-3-oxo-undecanoyl-ACP ⇌ NADP + 10-methyl-3-hydroxy-undecanoyl-ACP | cytosol_0 | 1.1.1.0 | FNED7-bin-1.genome.CDS.1915 or FNED7-bin-1.genome.CDS.2595 or FNED7-bin-1.genome.CDS.1524 or FNED7-bin-1.genome.CDS.1776 | -
Undecaprenyl-diphospho-N-acetylmuramoyl-(N-acetylglucosamine)- | ATP + NH3 + Undecaprenyl-diphospho-N-acetylmuramoyl--N-acetylglucosamine-L-ala-D-glu-meso-2-6-diaminopimeloyl-D-ala-D-ala → ADP + Phosphate + H+ + Undecaprenyl-diphospho-N-acetylmuramoyl-(N-acetylglucosamine)-L-alanyl-D-glutaminyl-meso-2,6-diaminopimeloyl-D-alanyl-D-alanine | cytosol_0 | 6.3.1.2 | FNED7-bin-1.genome.CDS.2919 or FNED7-bin-1.genome.CDS.2344 | -
adenylate kinase (Inorganic triphosphate) | AMP + Triphosphate ⇌ ADP + PPi | cytosol_0 | - | FNED7-bin-1.genome.CDS.1691 | -
rxn04133 | H2O + 5-Hydroxyisourate → CO2 + H+ + Allantoin | cytosol_0 | - | unknown gene | -
S Adenosyl L methionine unsaturated phospholipid methyltransferase methenylating | S-Adenosyl-L-methionine + Phospholipid olefinic fatty acid ⇌ S-Adenosyl-homocysteine + H+ + Phospholipid methylene fatty acid | cytosol_0 | 2.1.1.16 | FNED7-bin-1.genome.CDS.1805 | -
stearoyl-lipoteichoic acid synthesis (n=24), linked, glucose substituted | 24 UDP-glucose + Stearoyllipoteichoic acid (n=24), linked, unsubstituted ⇌ 24 UDP + Stearoyllipoteichoic acid (n=24), linked, glucose substituted | cytosol_0 | 2.4.1.52 | FNED7-bin-1.genome.CDS.2942 | -
myristoyl-lipoteichoic acid synthesis (n=24), linked, N-acetylglucosamine substituted | 24 UDP-N-acetylglucosamine + Myristoyllipoteichoic acid (n=24), linked, unsubstituted ⇌ 24 UDP + Myristoyllipoteichoic acid (n=24), linked, N-acetyl-D-glucosamine | cytosol_0 | 2.7.8.- | FNED7-bin-1.genome.CDS.2063 or FNED7-bin-1.genome.CDS.2450 | -
Cystathionine L-homocysteine-lyase (deaminating) | H2O + Cystathionine → NH3 + Pyruvate + Homocysteine | cytosol_0 | 4.4.1.8 | FNED7-bin-1.genome.CDS.1553 | -
2-Acetolactate pyruvate-lyase (carboxylating) | TPP + ALCTT ⇌ Pyruvate + 2-Hydroxyethyl-ThPP | cytosol_0 | 2.2.1.6 | (FNED7-bin-1.genome.CDS.2127) and (FNED7-bin-1.genome.CDS.2128) | -
(S)-2-Aceto-2-hydroxybutanoate pyruvate-lyase (carboxylating) | 2-Oxobutyrate + 2-Hydroxyethyl-ThPP ⇌ TPP + 2-Aceto-2-hydroxybutanoate | cytosol_0 | 2.2.1.6 | (FNED7-bin-1.genome.CDS.2128) and (FNED7-bin-1.genome.CDS.2127) | -
Ferredoxin:NADP+ oxidoreductase | NADP + H+ + Reducedferredoxin ⇌ NADPH + Oxidizedferredoxin | cytosol_0 | 1.18.1.2 | FNED7-bin-1.genome.CDS.2000 | -
trans-Octodec-2-enoyl-ACP:NAD+ oxidoreductase (A-specific) | NADH + H+ + trans-Octodec-2-enoyl-ACP → NAD + Octodecanoyl-ACP | cytosol_0 | 1.3.1.0 | FNED7-bin-1.genome.CDS.2594 | -
2-Methylpropanoyl-CoA:oxygen 2,3-oxidoreductase | O2 + 2 Isobutyryl-CoA → 2 H2O + 2 Methacrylyl-CoA | cytosol_0 | 1.3.99.2 | FNED7-bin-1.genome.CDS.1636 | -
isotetradecanoyl-lipoteichoic acid synthesis (n=24), linked, N-acetylglucosamine substituted | 24 UDP-N-acetylglucosamine + Isotetradecanoyllipoteichoic acid (n=24), linked, unsubstituted ⇌ 24 UDP + Isotetradecanoyllipoteichoic acid (n=24), linked, N-acetyl-D-glucosamine | cytosol_0 | 2.7.8.- | FNED7-bin-1.genome.CDS.2450 or FNED7-bin-1.genome.CDS.2063 | -
fatty-acid--CoA ligase (octadecenoate) | ATP + CoA + octadecenoate → PPi + AMP + Octadecenoyl-CoA | cytosol_0 | - | FNED7-bin-1.genome.CDS.2940 or FNED7-bin-1.genome.CDS.2939 | -
5-methyl-trans-hex-2-enoyl-ACP:NAD+ oxidoreductase (A-specific) | NADH + H+ + 5-methyl-trans-hex-2-enoyl-ACP → NAD + 5-methyl-hexanoyl-ACP | cytosol_0 | 1.3.1.0 | FNED7-bin-1.genome.CDS.2594 | -
5-methyl-hexanoyl-ACP:malonyl-[acyl-carrier-protein] C-acyltransferase (decarboxylating) | Malonyl-acyl-carrierprotein- + 5-methyl-hexanoyl-ACP → CO2 + ACP + 7-methyl-3-oxo-octanoyl-ACP | cytosol_0 | 2.3.1.0 | (FNED7-bin-1.genome.CDS.2374) and (FNED7-bin-1.genome.CDS.2372) | -
7-methyl-3-oxo-octanoyl-ACP:NADP+ oxidoreductase | NADPH + H+ + 7-methyl-3-oxo-octanoyl-ACP ⇌ NADP + 7-methyl-3-hydroxy-octanoyl-ACP | cytosol_0 | 1.1.1.0 | FNED7-bin-1.genome.CDS.2595 or FNED7-bin-1.genome.CDS.1915 or FNED7-bin-1.genome.CDS.1524 or FNED7-bin-1.genome.CDS.1776 | -
palmitoyl-1-acylglycerol-3-phosphate O-acyltransferase | Palmitoyl-CoA + 1-hexadecanoyl-sn-glycerol 3-phosphate → CoA + 1,2-dihexadecanoyl-sn-glycerol 3-phosphate | cytosol_0 | 2.3.1.51 | FNED7-bin-1.genome.CDS.2984 or FNED7-bin-1.genome.CDS.1438 or FNED7-bin-1.genome.CDS.2916 | -
2 dehydropantoate formaldehyde lyase 3 methyl 2 oxobutanoate forming | 2-Dehydropantoate ⇌ Formaldehyde + 3-Methyl-2-oxobutanoate | cytosol_0 | 2.1.2.11, 4.1.2.12 | FNED7-bin-1.genome.CDS.1652 | -
formaldehyde:NAD+ oxidoreductase (mycothiol-formylating) | NAD + Formaldehyde + Mycothiol ⇌ NADH + H+ + S-Formylmycothiol | cytosol_0 | 1.2.1.-, 1.2.1.66 | FNED7-bin-1.genome.CDS.2425 or FNED7-bin-1.genome.CDS.2413 | -
Malonyl-CoA:anthranilate N-malonyltransferase | Malonyl-CoA + Anthranilate ⇌ CoA + N-Malonylanthranilate | cytosol_0 | 2.3.1.113 | FNED7-bin-1.genome.CDS.2244 | -
O3 acetyl L serine thiosulfate 2 amino 2 carboxyethyltransferase reducing L cysteine forming | H2S2O3 + O-Acetyl-L-serine + trdrd → Acetate + H+ + Sulfite + L-Cysteine + trdox | cytosol_0 | 2.5.1.47, 2.5.1.49 | FNED7-bin-1.genome.CDS.2882 or FNED7-bin-1.genome.CDS.2752 | -
peptide-methionine:thioredoxin-disulfide S-oxidoreductase | H2O + trdox + Peptide-L-methionine ⇌ trdrd + Peptide-L-methionine (R)-S-oxide | cytosol_0 | 1.8.4.12 | FNED7-bin-1.genome.CDS.2477 | -
hydrogen peroxide reductase (thioredoxin) | H2O2 + trdrd → 2 H2O + trdox | cytosol_0 | 1.11.1.- | FNED7-bin-1.genome.CDS.1723 or FNED7-bin-1.genome.CDS.2389 or FNED7-bin-1.genome.CDS.1756 or FNED7-bin-1.genome.CDS.1955 | -
biotin-carboxyl-carrier-protein:carbon-dioxide ligase (ADP-forming) | ATP + H2CO3 + Holo-[carboxylase] ⇌ ADP + Phosphate + H+ + Carboxybiotin-carboxyl-carrier protein | cytosol_0 | 6.3.4.14 | (FNED7-bin-1.genome.CDS.1641) and (FNED7-bin-1.genome.CDS.1641) | -
Acetyl-CoA:carbon-dioxide ligase (ADP-forming) | Acetyl-CoA + Carboxybiotin-carboxyl-carrier protein → Malonyl-CoA + Holo-[carboxylase] | cytosol_0 | 6.4.1.2 | (FNED7-bin-1.genome.CDS.1638) and (FNED7-bin-1.genome.CDS.1638) | -
NADH dehydrogenase (menaquinone-8 & 0 protons) | NADH + H+ + Menaquinone 8 → NAD + Menaquinol 8 | cytosol_0 | 1.6.5.3 | FNED7-bin-1.genome.CDS.2552 | -
fumarate reductase | Fumarate + Menaquinol 8 ⇌ Succinate + Menaquinone 8 | cytosol_0 | 1.3.99.1 | ((FNED7-bin-1.genome.CDS.1988)) or ((FNED7-bin-1.genome.CDS.1988) and (FNED7-bin-1.genome.CDS.1989)) | -
fumarate reductase | Fumarate + 2-Demethylmenaquinol 8 ⇌ Succinate + 2-Demethylmenaquinone 8 | cytosol_0 | 1.3.99.1 | ((FNED7-bin-1.genome.CDS.1988)) or ((FNED7-bin-1.genome.CDS.1988) and (FNED7-bin-1.genome.CDS.1989)) | -
quinone reductase | NADH + H+ + 2-Demethylmenaquinone 8 → NAD + 2-Demethylmenaquinol 8 | cytosol_0 | 1.6.5.2, 1.6.5.3 | FNED7-bin-1.genome.CDS.2552 | -
dihydroorotic acid (menaquinone-8) | S-Dihydroorotate + Menaquinone 8 → Orotate + Menaquinol 8 | cytosol_0 | 1.3.3.1 | (FNED7-bin-1.genome.CDS.2833) and (FNED7-bin-1.genome.CDS.2834) | -